SRR9274798.asm1 (Gibbons-Lab/2021_microbiome_course_data): Vitamin B6 metabolism
Organism: an organism or community that the file does not name
4 reactions and 1 gene.
The model file names no subsystems; reactions are grouped by the subsystem or pathway that their identifiers have in BiGG, VMH, KEGG or MetaCyc, so a group may be only a fragment of its pathway.

1. P52O
   2-Oxoglutarate + Pyridoxamine 5'-phosphate → D-Glutamate + Pyridoxal 5'-phosphate  (cytosol)

2. Pyridoxamine-pyruvic transaminase
   Pyridoxamine + Pyruvate ⇌ L-Alanine + Pyridoxal  (cytosol)

3. Pyridoxine:NADP+ 4-oxidoreductase, EC 1.1.1.65
   H+ + NADPH + Pyridoxal → NADP+ + Pyridoxine  (cytosol)
   Genes: k141_46_4

4. Pyridoxine oxidase, EC 1.1.3.12, 1.4.3.5
   O2 + Pyridoxine → Hydrogen peroxide + Pyridoxal  (cytosol)